Pathway: Oxidative phosphorylation - Staphylococcus aureus subsp. aureus 11819-97 (CA-MRSA)
KEGG pathway suz00190
Organism: Staphylococcus aureus subsp. aureus 11819-97 (CA-MRSA) (Prokaryotes > Bacteria > Bacilli > Staphylococcus)
Projected from a reference pathway through KEGG orthologs, so not all of it need apply to this organism.
Class: Metabolism > Energy metabolism

## Reactions
Succinate + Quinone => Fumarate + Hydroquinone. Quinone + Succinate <=> Hydroquinone + Fumarate (R02164, EC 1.3.5.1). Catalysed by succinate dehydrogenase flavoprotein subunit: sdhA (MS7_1105); succinate dehydrogenase iron-sulfur subunit: MS7_1106; succinate dehydrogenase cytochrome b subunit: sdhC (MS7_1104).

## Other genes on the map
MS7_0896: pyridine nucleotide-disulfide oxidoreductase family protein [K03885; EC 1.6.5.9]
cyoE (MS7_1073): protoheme IX farnesyltransferase [K02257; EC 2.5.1.141]
ctaA (MS7_1072): heme [K02259; EC 1.17.99.9]
qoxD (MS7_1015): cytochrome aa3 quinol oxidase, subunit IV [K02829; EC 7.1.1.5]
qoxC (MS7_1016): cytochrome aa3 quinol oxidase, subunit III [K02828; EC 7.1.1.5]
qoxB (MS7_1017): cytochrome aa3 quinol oxidase, subunit I [K02827; EC 7.1.1.5]
qoxA (MS7_1018): cytochrome aa3 quinol oxidase, subunit II [K02826; EC 7.1.1.5]
MS7_1043: bacterial Cytochrome Ubiquinol Oxidase family protein [K00425; EC 7.1.1.7]
MS7_1044: cytochrome oxidase subunit II family protein [K00426; EC 7.1.1.7]
atpA (MS7_2121): ATP synthase F1, alpha subunit [K02111; EC 7.1.2.2, 7.2.2.1]
atpD (MS7_2119): ATP synthase F1, beta subunit [K02112; EC 7.1.2.2, 7.2.2.1]
atpG (MS7_2120): ATP synthase F1, gamma subunit [K02115]
atpH (MS7_2122): ATP synthase F1, delta subunit [K02113]
atpC (MS7_2118): ATP synthase F1, epsilon subunit [K02114]
atpB (MS7_2125): ATP synthase F0, [K02108]
atpF (MS7_2123): ATP synthase F0, [K02109]
atpE (MS7_2124): ATP synthase F0, [K02110]

## Modules complete in this genome
Cytochrome aa3-600 menaquinol oxidase (M00416)
F-type ATPase, prokaryotes and chloroplasts (M00157)
